Glycine, serine, alanine and threonine metabolism in Homo sapiens
Subsystem of mitomodels (opencobra/cobratoolbox), a genome-scale metabolic model of Homo sapiens. It holds 23 reactions and 12 genes.

reaction | equation | compartment | EC | gene rule | PMID
Choline Dehydrogenase (FAD Acceptor), Mitochondrial | FAD + Choline → FADH2 + Betaine Aldehyde | mitochondrion | 1.1.99.1 | CHDH | 15321791
Betaine-Aldehyde Dehydrogenase, Mitochondrial | H2O + NAD+ + Betaine Aldehyde → 2 H+ + NADH + Glycine Betaine | mitochondrion | 1.2.1.8 | - | 15321791
Dimethylglycine Dehydrogenase, Mitochondrial | H2O + FAD + N,N-Dimethylglycine → FADH2 + Formaldehyde + Sarcosine | mitochondrion | 1.5.99.2 | DMGDH | 10767172, 1123190
Glycine Hydroxymethyltransferase, Reversible, Mitochondrial | 5,6,7,8-Tetrahydrofolate + L-Serine ⇌ H2O + Glycine + 5,10-Methylenetetrahydrofolate | mitochondrion | 2.1.2.1 | (SHMT2) or (SHMT1) | 8505317, 8611185, 9038835
5-Aminolevulinate Synthase | H+ + Glycine + Succinyl Coenzyme A → CoA + CO2 + 5-Amino-4-Oxopentanoate | mitochondrion | 2.3.1.37 | (ALAS2) or (GCAT) or (ALAS1) or (ALAS1) | 2263504
Glycine-Cleavage Complex (Lipoamide), Mitochondrial | H+ + Glycine + Lipoamide ⇌ CO2 + S-Aminomethyldihydrolipoamide | mitochondrion | 2.1.2.10 | (AMT) and (DLD) and (GLDC) and (GCSH) | 15355973
Glycine-Cleavage System (Lipoamide) Irreversible, Mitochondrial | 5,6,7,8-Tetrahydrofolate + S-Aminomethyldihydrolipoamide → Ammonium + 5,10-Methylenetetrahydrofolate + Dihydrolipoamide | mitochondrion | 1.8.1.4 | (AMT) and (DLD) and (GLDC) and (GCSH) | 15355973
Glycine-Cleavage Complex (Lipoamide), Mitochondrial | NAD+ + Dihydrolipoamide ⇌ H+ + NADH + Lipoamide | mitochondrion | 2.1.2.10 | (AMT) and (DLD) and (GLDC) and (GCSH) | 15355973
Glycine-Cleavage Complex (Lipoylprotein), Mitochondrial | H+ + Glycine + Lipoylprotein ⇌ CO2 + S-Aminomethyldihydrolipoylprotein | mitochondrion | 2.1.2.10 | (AMT) and (DLD) and (GLDC) and (GCSH) | 15355973
Glycine-Cleavage Complex (Lipoylprotein) Irreversible, Mitochondrial | 5,6,7,8-Tetrahydrofolate + S-Aminomethyldihydrolipoylprotein → Ammonium + 5,10-Methylenetetrahydrofolate + Dihydrolipolprotein | mitochondrion | 1.8.1.4 | (AMT) and (DLD) and (GLDC) and (GCSH) | 15355973
Glycine-Cleavage Complex (Lipoylprotein), Mitochondrial | NAD+ + Dihydrolipolprotein ⇌ H+ + NADH + Lipoylprotein | mitochondrion | 2.1.2.10 | (AMT) and (DLD) and (GLDC) and (GCSH) | 15355973
Glycine C-Acetyltransferase | Acetyl Coenzyme A + Glycine ⇌ CoA + L-2-Amino-3-Oxobutanoic Acid | mitochondrion | 2.3.1.29 | GCAT | 10712613
L-2-Amino-3-Oxobutanoate Decarboxylation, Mitochondrial (Spontaneous) | H+ + L-2-Amino-3-Oxobutanoic Acid → CO2 + Ammonioacetone | mitochondrion | 1.1.1.381 | - | 12097150
Glycine N-Acyltransferase | 3-Methylbut-2-Enoyl Coenzyme A + Glycine ⇌ H+ + CoA + 3-Methylcrotonoylglycine | mitochondrion | 2.3.1.13 | GLYAT | 11406611, 657530
Glycine N-Acyltransferase | Glycine + Arachidonoyl Coenzyme A ⇌ H+ + CoA + N-Arachidonoylglycinate | mitochondrion | 2.3.1.13 | GLYAT | 10079066, 10903396
Glycine N-Acyltransferase | Isovaleryl Coenzyme A + Glycine ⇌ H+ + CoA + Isovalerylglycine | mitochondrion | 2.3.1.13 | GLYAT | 3707752
Glycine N-Acyltransferase | 2-Methylbutanoyl Coenzyme A + Glycine ⇌ H+ + CoA + 2-Methylbutyrylglycine | mitochondrion | 2.3.1.13 | GLYAT | 3707752
Glycine N-Acyltransferase | Isobutyryl Coenzyme A + Glycine ⇌ H+ + CoA + Isobutyrylglycine | mitochondrion | 2.3.1.13 | GLYAT | 3707752
Acetylation of Glycine | Acetyl Coenzyme A + Glycine → H+ + CoA + Acetyl-Glycine | mitochondrion | - | - | 24816252
Formation of Propionyl-Glycine | Propanoyl Coenzyme A + Glycine ⇌ H+ + CoA + Propionyl-Glycine | mitochondrion | 2.3.1.13 | GLYAT | -
Formation of Tiglylglycine | 2-Methylcrotonoyl Coenzyme A + Glycine ⇌ H+ + CoA + Tiglyl Glycine | mitochondrion | 2.3.1.13 | GLYAT | -
Acetylation of Threonine | Acetyl Coenzyme A + L-Threonine → H+ + CoA + Acetyl-Threonine | mitochondrion | - | - | 24816252
Acetylation of Homoserine | Acetyl Coenzyme A + L-Homoserine → H+ + CoA + Acetylhomoserine | mitochondrion | - | - | 24816252